# Cardiolipin Biosynthesis CL(i-13:0/15:0/15:0/22:0) (SMP0232629)

Organism: Homo sapiens
Category: Metabolite Pathway / Metabolic

## Description
Cardiolipin (CL) is an important component of the inner mitochondrial membrane where it constitutes about 20% of the total lipid composition. It is essential for the optimal function of numerous enzymes that are involved in mitochondrial energy metabolism (Wikipedia). Cardiolipin biosynthesis occurs mainly in the mitochondria, but there also exists an alternative synthesis route for CDP-diacylglycerol that takes place in the endoplasmic reticulum. This second route may supplement this pathway. All membrane-localized enzymes are coloured dark green in the image. First, dihydroxyacetone phosphate (or glycerone phosphate) from glycolysis is used by the cytosolic enzyme glycerol-3-phosphate dehydrogenase [NAD(+)] to synthesize sn-glycerol 3-phosphate. Second, the mitochondrial outer membrane enzyme glycerol-3-phosphate acyltransferase esterifies an acyl-group to the sn-1 position of sn-glycerol 3-phosphate to form 1-acyl-sn-glycerol 3-phosphate (lysophosphatidic acid or LPA). Third, the enzyme 1-acyl-sn-glycerol-3-phosphate acyltransferase converts LPA into phosphatidic acid (PA or 1,2-diacyl-sn-glycerol 3-phosphate) by esterifying an acyl-group to the sn-2 position of the glycerol backbone. PA is then transferred to the inner mitochondrial membrane to continue cardiolipin synthesis. Fourth, magnesium-dependent phosphatidate cytidylyltransferase catalyzes the conversion of PA into CDP-diacylglycerol. Fifth, CDP-diacylglycerol--glycerol-3-phosphate 3-phosphatidyltransferase synthesizes phosphatidylglycerophosphate (PGP). Sixth, phosphatidylglycerophosphatase and protein-tyrosine phosphatase dephosphorylates PGP to form phosphatidylglycerol (PG). Last, cardiolipin synthase catalyzes the synthesis of cardiolipin by transferring a phosphatidyl group from a second CDP-diacylglycerol to PG. It requires a divalent metal cation cofactor.

## Proteins
Glycerol-3-phosphate dehydrogenase [NAD(+)], cytoplasmic (GPD1, P21695); 1-Acyl-sn-glycerol-3-phosphate acyltransferase epsilon (AGPAT5, Q9NUQ2); Phosphatidate cytidylyltransferase 2 (CDS2, O95674); CDP-diacylglycerol--glycerol-3-phosphate 3-phosphatidyltransferase, mitochondrial (PGS1, Q32NB8); Phosphatidylglycerophosphatase and protein-tyrosine phosphatase 1 (PTPMT1, Q8WUK0); Cardiolipin synthase (CRLS1, Q9UJA2); Glycerol-3-phosphate acyltransferase

## Genes in the diagram
GPAM

## Metabolites
CDP-DG(15:0/22:0); Coenzyme A; Cytidine monophosphate; Cytidine triphosphate; Dihydroxyacetone phosphate; Glycerol 3-phosphate; Hydrogen Ion; Isotridecanoyl-CoA; LysoPA(i-13:0/0:0); NAD; NADH; Pentadecanoyl-CoA; PG(16:0/16:0); Phosphate; Pyrophosphate; Water

## Reactions among these elements
1. Dihydroxyacetone phosphate + NADH => Glycerol 3-phosphate + NAD; catalyst: Glycerol-3-phosphate dehydrogenase [NAD(+)], cytoplasmic (GPD1)
2. Isotridecanoyl-CoA + Glycerol 3-phosphate => Coenzyme A + LysoPA(i-13:0/0:0); catalyst: Glycerol-3-phosphate acyltransferase (GPAM)

## References
PMID 16678169, PMID 21173190, PMID 22409430, PMID 18238778, PMID 16460752, PMID 24549054, PMID 7772607, PMID 14702039, PMID 17974005